ethylene biosynthesis V (engineered) in an organism or community that the file does not name
Subsystem of output_orthofinder_from_IAI1 (PaulineGHG/aucomana), a genome-scale metabolic model of an organism or community that the file does not name. It holds 7 reactions and 11 genes.

reaction | equation | compartment | EC | gene rule | PMID
2PGADEHYDRAT-RXN: enolase | 2-phospho-D-glycerate <-> H2O + phosphoenolpyruvate | cytosol | - | (c1971) or (c3344) or (c4920) | -
PEPCARBOX-RXN: phosphoenolpyruvate carboxylase | phosphoenolpyruvate + hydrogencarbonate -> phosphate + oxaloacetate | cytosol | - | c4915 | -
CITSYN-RXN: 2-methylcitrate synthase | acetyl-CoA + H2O + oxaloacetate -> citrate + CoA + H+ | cytosol | - | (c0452) or (c0796) | -
ACONITATEDEHYDR-RXN: aconitate hydratase 1 | citrate <-> cis-aconitate + H2O | cytosol | - | (c1745) or (c0147) | -
ACONITATEHYDR-RXN: cis-aconitate hydratase | cis-aconitate + H2O <-> D-threo-isocitrate | cytosol | - | (c1745) or (c0147) | -
ISOCITDEH-RXN: isocitrate dehydrogenase, specific for NADP+; e14 prophage | D-threo-isocitrate + NADP+ <-> 2-oxoglutarate + CO2 + NADPH | cytosol | - | c1517 | -
3PGAREARR-RXN: phosphoglycero mutase III, cofactor-independent | 2-phospho-D-glycerate <-> 3-phospho-D-glycerate | cytosol | - | (c4438) or (c0831) | -

Genes: c1971, c3344, c4920, c4438, c0831, c1745, c0147, c0452, c0796, c1517, c4915